Sphingomonas_sp__Leaf17_SEED_model (roschlec/phdproject): Phenylalanine, tyrosine and tryptophan biosynthesis
Organism: Sphingomonas sp. Leaf17
18 reactions and 19 genes.
The model file names no subsystems; reactions are grouped by the subsystem or pathway that their identifiers have in BiGG, VMH, KEGG or MetaCyc, so a group may be only a fragment of its pathway.

- ATP + Shikimate ⇌ ADP + H+ + 3-phosphoshikimate in the cytosol_0. ATP:shikimate 3-phosphotransferase (EC 2.7.1.71), encoded by fig|1735683.4.peg.1678.
- Phosphoenolpyruvate + 3-phosphoshikimate ⇌ Phosphate + 5-O--1-Carboxyvinyl-3-phosphoshikimate in the cytosol_0. Phosphoenolpyruvate 3 phosphoshikimate 5 O 1 carboxyvinyl transferase (EC 2.5.1.19), encoded by fig|1735683.4.peg.1521.
- 5-O--1-Carboxyvinyl-3-phosphoshikimate → Phosphate + Chorismate in the cytosol_0. 5 O 1 Carboxyvinyl 3 phosphoshikimate phosphate lyase chorismate forming (EC 4.2.3.5), encoded by fig|1735683.4.peg.1813.
- L-Glutamine + Chorismate → Pyruvate + L-Glutamate + H+ + Anthranilate in the cytosol_0. Chorismate pyruvate-lyase (amino-accepting) (EC 4.1.3.27), encoded by fig|1735683.4.peg.1757 and fig|1735683.4.peg.1755.
- Anthranilate + PRPP → PPi + H+ + N-5-phosphoribosyl-anthranilate in the cytosol_0. N 5 Phospho D ribosylanthranilate pyrophosphate phosphoribosyl transferase (EC 2.4.2.18), encoded by fig|1735683.4.peg.1758.
- N-5-phosphoribosyl-anthranilate ⇌ 1-(2-carboxyphenylamino)-1-deoxyribulose 5-phosphate in the cytosol_0. N-(5-Phospho-beta-D-ribosyl)anthranilate ketol-isomerase (EC 5.3.1.24), encoded by fig|1735683.4.peg.1697.
- H+ + 1-(2-carboxyphenylamino)-1-deoxyribulose 5-phosphate → H2O + CO2 + Indoleglycerol phosphate in the cytosol_0. 1 2 Carboxyphenylamino 1 deoxy D ribulose 5 phosphate carboxy lyasecyclizing (EC 4.1.1.48), encoded by fig|1735683.4.peg.1759.
- Indoleglycerol phosphate ⇌ Glyceraldehyde3-phosphate + indol in the cytosol_0. 1S 2R 1 C indol 3 ylglycerol 3 phosphate D glyceraldehyde 3 phosphate lyase (EC 4.1.2.8, 4.2.1.20), encoded by (fig|1735683.4.peg.1700 and fig|1735683.4.peg.1698) or fig|1735683.4.peg.1662.
- L-Serine + indol → H2O + L-Tryptophan in the cytosol_0. L serine hydro lyase adding indole L tryptophan forming (EC 4.2.1.122, 4.2.1.20), encoded by (fig|1735683.4.peg.1698 and fig|1735683.4.peg.1700) or fig|1735683.4.peg.1662.
- NH3 + Chorismate → H2O + Pyruvate + H+ + Anthranilate in the cytosol_0. chorismate pyruvate lyase amino accepting anthranilate forming (EC 4.1.3.27), encoded by fig|1735683.4.peg.1755 and fig|1735683.4.peg.1757.
- NADP + Shikimate ⇌ NADPH + H+ + 3-Dehydroshikimate in the cytosol_0. Shikimate NADP 3 oxidoreductase (EC 1.1.1.25, 1.1.1.282), encoded by fig|1735683.4.peg.2930 or fig|1735683.4.peg.1934.
- Oxaloacetate + Pretyrosine ⇌ L-Aspartate + Prephenate in the cytosol_0. L arogenate 2 oxoglutarate aminotransferase (EC 2.6.1.57, 2.6.1.78), encoded by fig|1735683.4.peg.2956.
- NAD + Prephenate → NADH + CO2 + p-hydroxyphenylpyruvate in the cytosol_0. Prephenate:NAD+ oxidoreductase(decarboxylating) (EC 1.3.1.12), encoded by fig|1735683.4.peg.2955.
- NADP + Prephenate → NADPH + CO2 + p-hydroxyphenylpyruvate in the cytosol_0. Prephenate:NADP+ oxidoreductase(decarboxylating) (EC 1.3.1.13), encoded by fig|1735683.4.peg.2955.
- H+ + Prephenate → H2O + CO2 + Phenylpyruvate in the cytosol_0. prephenate hydro lyase decarboxylating phenylpyruvate forming (EC 4.2.1.51, 4.2.1.91), encoded by fig|1735683.4.peg.1829.
- H2O + Phosphoenolpyruvate + D-Erythrose4-phosphate → Phosphate + DAHP in the cytosol_0. Phosphoenolpyruvate D erythrose 4 phosphate C 1 carboxyvinyltransferase phosphate hydrolysing 2 carboxy 2 oxoethyl forming (EC 2.5.1.54, 4.1.2.15), encoded by unknown gene and fig|1735683.4.peg.2373 and unknown gene.
- DAHP → Phosphate + 5-Dehydroquinate in the cytosol_0. 2 Dehydro 3 deoxy D arabino heptonate 7 phosphate phosphate lyase cyclyzing (EC 4.2.3.4), encoded by fig|1735683.4.peg.1679.
- 5-Dehydroquinate → H2O + 3-Dehydroshikimate in the cytosol_0. 3-Dehydroquinate hydro-lyase (EC 4.2.1.10), encoded by fig|1735683.4.peg.1552.